Glycerophospholipid metabolism - Helicobacter pylori 51
KEGG pathway hpd00564
Organism: Helicobacter pylori 51 (Prokaryotes > Bacteria > Campylobacterota > Helicobacter)
The steps and any description are KEGG's general ones. This genome's genes are matched to them by orthology.
Class: Metabolism > Lipid metabolism

Phosphatidylethanolamine (PE) biosynthesis, PA => PS => PE (module M00093, complete in this genome):
(1) Phosphatidate => CDP-diacylglycerol. CTP + Phosphatidate <=> Diphosphate + CDP-diacylglycerol (R01799, EC 2.7.7.41). Catalysed by phosphatidate cytidylyltransferase: cdsA (KHP_0215).
(2) CDP-diacylglycerol => Phosphatidylserine. CDP-diacylglycerol + L-Serine <=> CMP + Phosphatidylserine (R01800, EC 2.7.8.8). Catalysed by CDP-diacylglycerol---serine O-phosphatidyltransferase: pssA (KHP_0364).
(3) Phosphatidylserine => Phosphatidylethanolamine. Phosphatidylserine <=> Phosphatidylethanolamine + CO2 (R02055, EC 4.1.1.65). Catalysed by phosphatidylserine decarboxylase: psd (KHP_0045).

Further reactions:
  1,2-Diacyl-sn-glycerol => Phosphatidate. ATP + 1,2-Diacyl-sn-glycerol <=> ADP + Phosphatidate (R02240, EC 2.7.1.107). Catalysed by diacylglycerol kinase (ATP): dgkA (KHP_0622).
  sn-Glycerol 3-phosphate <=> Glycerone phosphate. sn-Glycerol 3-phosphate + NAD+ <=> Glycerone phosphate + NADH + H+ (R00842, EC 1.1.1.94). Catalysed by glycerol-3-phosphate dehydrogenase (NAD(P)+): gpsA (KHP_0899).
  1-Acyl-sn-glycerol 3-phosphate => Phosphatidate. Phosphatidate + CoA <=> 1-Acyl-sn-glycerol 3-phosphate + Acyl-CoA (R02241, EC 2.3.1.51). Catalysed by 1-acyl-sn-glycerol-3-phosphate acyltransferase: plsC (KHP_0053).
  sn-Glycerol 3-phosphate <=> Glycerone phosphate. sn-Glycerol 3-phosphate + NADP+ <=> Glycerone phosphate + NADPH + H+ (R00844, EC 1.1.1.94). Catalysed by glycerol-3-phosphate dehydrogenase (NAD(P)+): gpsA.
  sn-Glycerol 3-phosphate => 1-Acyl-sn-glycerol 3-phosphate. Acyl phosphate + sn-Glycerol 3-phosphate <=> 1-Acyl-sn-glycerol 3-phosphate + Orthophosphate (R12241, EC 2.3.1.275). Catalysed by acyl phosphate:glycerol-3-phosphate acyltransferase: KHP_1361.
  CDP-diacylglycerol => Phosphatidate. CDP-diacylglycerol + H2O <=> CMP + Phosphatidate (R01797, EC 3.6.1.26). Catalysed by CDP-diacylglycerol pyrophosphatase: cdh (KHP_0461).
  CDP-diacylglycerol => Phosphatidylglycerophosphate. CDP-diacylglycerol + sn-Glycerol 3-phosphate <=> CMP + Phosphatidylglycerophosphate (R01801, EC 2.7.8.5). Catalysed by CDP-diacylglycerol---glycerol-3-phosphate 3-phosphatidyltransferase: pgsA (KHP_0418).
  Phosphatidylglycerophosphate => Phosphatidylglycerol. Phosphatidylglycerophosphate + H2O <=> Phosphatidylglycerol + Orthophosphate (R02029, EC 3.1.3.27). Catalysed by phosphatidylglycerophosphatase A: pgpA (KHP_0589).

Modules complete in this genome:
  Phosphatidylethanolamine (PE) biosynthesis, PA => PS => PE (M00093)
